Tyrosine metabolism in an organism or community that the file does not name
Subsystem of mbry_add_from_modelseeddrf_1 (xinlia/BuildGEM), a genome-scale metabolic model of an organism or community that the file does not name. It holds 14 reactions and 3 genes.
The model file names no subsystems; reactions are grouped by the subsystem or pathway that their identifiers have in BiGG, VMH, KEGG or MetaCyc, so a group may be only a fragment of its pathway.

- O2 + Homogentisate => H+ + 4-Maleylacetoacetate in the cytosol. Homogentisate:oxygen 1,2-oxidoreductase (decyclizing) (EC 1.13.11.5), encoded by B1812_RS16265.
- H2O + L-Tyrosine <=> Phenol + NH3 + Pyruvate in the cytosol. L-tyrosine phenol-lyase (deaminating; pyruvate-forming) (EC 4.1.99.2), no gene assigned.
- L-Normetanephrine + H2O + O2 => 3-Methoxy-4-hydroxyphenylglycolaldehyde + NH3 + H2O2 in the cytosol. L-Normetanephrine:oxygen oxidoreductase (deaminating) (copper-containing) (EC 1.4.3.4), no gene assigned.
- Arterenol + H2O + O2 => 3,4-Dihydroxymandelaldehyde + NH3 + H2O2 in the cytosol. 4-[(1R)-2-Amino-1-hydroxyethyl]-1,2-benzenediol:oxygen oxidoreductase(deaminating)(flavin-containing) (EC 1.4.3.4), no gene assigned.
- 3,4-Dihydroxyphenylethyleneglycol + NAD <=> NADH + H+ + 3,4-Dihydroxymandelaldehyde in the cytosol. 3,4-Dihydroxyphenylethyleneglycol:NAD+ oxidoreductase (EC 1.1.1.1), no gene assigned.
- L-Metanephrine + H2O + O2 => Methanamine + H2O2 + 3-Methoxy-4-hydroxyphenylglycolaldehyde in the cytosol. L-Metanephrine:oxygen oxidoreductase (deaminating) (flavin-containing) (EC 1.4.3.4), no gene assigned.
- L-Adrenaline + H2O + O2 => H2O2 + Methanamine + 3,4-Dihydroxymandelaldehyde in the cytosol. 4-[(1R)-1-Hydroxy-2-(methylamino)ethyl]-1,2-benzenediol:oxygen oxidoreductase(deaminating)(flavin-containing) (EC 1.4.3.4), no gene assigned.
- L-Dopa + H+ => CO2 + Dopamine in the cytosol. 3,4-Dihydroxy-L-phenylalanine carboxy-lyase (EC 4.1.1.25, 4.1.1.28), no gene assigned.
- Dopamine + H2O + O2 => Protocatechuatealdehyde + NH3 + H2O2 in the cytosol. 4-(2-Aminoethyl)-1,2-benzenediol:oxygen oxidoreductase(deaminating)(flavin-containing) (EC 1.4.3.21, 1.4.3.4, 1.4.3.6), no gene assigned.
- 3-Fumarylpyruvate + H2O => Pyruvate + H+ + Fumarate in the cytosol. 3-fumarylpyruvate fumarylhydrolase (EC 3.7.1.-, 3.7.1.20, 3.7.1.5), no gene assigned.
- H+ + Fumarate + Acetoacetate <=> H2O + Fumarylacetoacetate in the cytosol. 4-fumarylacetoacetate fumarylhydrolase (EC 3.7.1.2), encoded by B1812_RS16270 or B1812_RS07545.
- 3-Methoxytyramine + H2O + O2 => 3-Methoxy-4-hydroxyphenylacetaldehyde + NH3 + H2O2 in the cytosol. 3-Methoxytyramine:oxygen oxidoreductase (deaminating) (copper-containing) (EC 1.4.3.4), no gene assigned.
- H+ + L-Tyrosine => CO2 + Tyramine in the cytosol. L-tyrosine carboxy-lyase (tyramine-forming) (EC 4.1.1.25, 4.1.1.28), no gene assigned.
- Tyramine + H2O + O2 => 4-Hydroxyphenylacetaldehyde + NH3 + H2O2 in the cytosol. Tyramine:oxygen oxidoreductase(deaminating)(flavin-containing) (EC 1.4.3.21, 1.4.3.4, 1.4.3.6), no gene assigned.